# Metabolic pathways - Nitrosopumilus sp. K4 (part 3 of 4)
KEGG pathway nip01100
Organism: Nitrosopumilus sp. K4 (Prokaryotes > Archaea > Nitrososphaerota > Nitrosopumilus)
Derived from the reference map by orthology, which does not show that the pathway is active here.

Ornithine biosynthesis, mediated by LysW, glutamate => ornithine (module M00763, partly present)
2. LysW-L-glutamate <=> LysW-L-glutamyl 5-phosphate. LysW-L-glutamate + ATP <=> LysW-L-glutamyl 5-phosphate + ADP (R10930, EC 2.7.2.19). Catalysed by [amino group carrier protein]-L-2-aminoadipate/L-glutamate 6-kinase: NsoK4_01585.
3. LysW-L-glutamyl 5-phosphate <=> LysW-L-glutamate 5-semialdehyde. LysW-L-glutamyl 5-phosphate + NADPH + H+ <=> LysW-L-glutamate 5-semialdehyde + NADP+ + Orthophosphate (R10931, EC 1.2.1.106). Catalysed by [amino group carrier protein]-6-phospho-L-2-aminoadipate/5-phospho-L-glutamate reductase: NsoK4_01590.
4. LysW-L-glutamate 5-semialdehyde <=> LysW-L-ornithine. LysW-L-glutamate 5-semialdehyde + L-Glutamate <=> LysW-L-ornithine + 2-Oxoglutarate (R10932, EC 2.6.1.-). Catalysed by [amino-group carrier protein]-gamma-(L-lysyl/L-ornithyl)-L-glutamate aminotransferase: NsoK4_01580.
5. LysW-L-ornithine <=> L-Ornithine. LysW-L-ornithine + H2O <=> L-Ornithine + alpha-Aminoadipate carrier protein LysW (R10933, EC 3.5.1.132). Catalysed by [amino group carrier protein]-lysine/ornithine hydrolase: NsoK4_01560.

C1-unit interconversion, prokaryotes (module M00140, partly present)
1. Tetrahydrofolate <=> 5,10-Methylenetetrahydrofolate. 5,10-Methylenetetrahydrofolate + Glycine + H2O <=> Tetrahydrofolate + L-Serine (R00945, EC 2.1.2.1). Catalysed by glycine hydroxymethyltransferase: NsoK4_09330.
2. 5,10-Methylenetetrahydrofolate <=> 5,10-Methenyltetrahydrofolate. 5,10-Methylenetetrahydrofolate + NADP+ <=> 5,10-Methenyltetrahydrofolate + NADPH (R01220, EC 1.5.1.5). Catalysed by methylenetetrahydrofolate dehydrogenase (NADP+) / methenyltetrahydrofolate cyclohydrolase: NsoK4_02170.
3. 5,10-Methenyltetrahydrofolate <=> 10-Formyltetrahydrofolate. 5,10-Methenyltetrahydrofolate + H2O <=> 10-Formyltetrahydrofolate + H+ (R01655, EC 3.5.4.9). Catalysed by methylenetetrahydrofolate dehydrogenase (NADP+) / methenyltetrahydrofolate cyclohydrolase: NsoK4_02170.
4. 10-Formyltetrahydrofolate <=> Tetrahydrofolate. Reaction R00943. No gene is listed for this step.

Biotin biosynthesis, pimeloyl-ACP/CoA => biotin (module M00123, partly present)
1. Pimeloyl-[acyl-carrier protein] <=> 8-Amino-7-oxononanoate. Reaction R10124. No gene is listed for this step.
2. New starting compound: Pimeloyl-CoA <=> 8-Amino-7-oxononanoate. Reaction R03210. No gene is listed for this step.
3. 8-Amino-7-oxononanoate <=> 7,8-Diaminononanoate. S-Adenosyl-L-methionine + 8-Amino-7-oxononanoate <=> S-Adenosyl-4-methylthio-2-oxobutanoate + 7,8-Diaminononanoate (R03231, EC 2.6.1.62). Catalysed by adenosylmethionine---8-amino-7-oxononanoate aminotransferase: bioA (NsoK4_03945).
4. 7,8-Diaminononanoate <=> Dethiobiotin. ATP + 7,8-Diaminononanoate + CO2 <=> ADP + Orthophosphate + Dethiobiotin (R03182, EC 6.3.3.3). Catalysed by dethiobiotin synthetase: bioD (NsoK4_03950).
5. Dethiobiotin <=> Biotin. Dethiobiotin + Sulfur donor + 2 S-Adenosyl-L-methionine + 2 e- + 2 H+ <=> Biotin + 2 L-Methionine + 2 5'-Deoxyadenosine (R01078, EC 2.8.1.6). Catalysed by biotin synthase: bioB (NsoK4_03940).

Propanoyl-CoA metabolism, propanoyl-CoA => succinyl-CoA (module M00741, partly present)
1. Propanoyl-CoA <=> (S)-Methylmalonyl-CoA. ATP + Propanoyl-CoA + HCO3- <=> ADP + Orthophosphate + (S)-Methylmalonyl-CoA (R01859, EC 6.4.1.3). Catalysed by acetyl-CoA/propionyl-CoA carboxylase: NsoK4_07480; acetyl-CoA/propionyl-CoA carboxylase: NsoK4_07485; biotin carboxyl carrier protein: NsoK4_07475.
2. (S)-Methylmalonyl-CoA <=> (R)-Methylmalonyl-CoA. (R)-Methylmalonyl-CoA <=> (S)-Methylmalonyl-CoA (R02765, EC 5.1.99.1). Catalysed by methylmalonyl-CoA/ethylmalonyl-CoA epimerase: mce (NsoK4_03000).
3. (R)-Methylmalonyl-CoA <=> Succinyl-CoA (R00833, EC 5.4.99.2). Catalysed by methylmalonyl-CoA mutase, N-terminal domain: NsoK4_02995; methylmalonyl-CoA mutase, C-terminal domain: NsoK4_02975.

Isoleucine biosynthesis, pyruvate => 2-oxobutanoate (module M00535, partly present)
1. Pyruvate <=> (R)-2-Methylmalate. Reaction R07399. No gene is listed for this step.
2. (R)-2-Methylmalate <=> 2-Methylmaleate. (R)-2-Methylmalate <=> 2-Methylmaleate + H2O (R03896, EC 4.2.1.35). Catalysed by 3-isopropylmalate/(R)-2-methylmalate dehydratase large subunit: leuC, NsoK4_06315; 3-isopropylmalate/(R)-2-methylmalate dehydratase small subunit: leuD.
3. 2-Methylmaleate <=> D-erythro-3-Methylmalate. 2-Methylmaleate + H2O <=> D-erythro-3-Methylmalate (R03898, EC 4.2.1.35). Catalysed by 3-isopropylmalate/(R)-2-methylmalate dehydratase large subunit: leuC, NsoK4_06315; 3-isopropylmalate/(R)-2-methylmalate dehydratase small subunit: leuD.
4. D-erythro-3-Methylmalate <=> 2-Oxobutanoate. 2-Oxobutanoate + CO2 + NADH + H+ <=> D-erythro-3-Methylmalate + NAD+ (R00994, EC 1.1.1.85). Catalysed by 3-isopropylmalate dehydrogenase: NsoK4_02380.

Menaquinone biosynthesis, modified futalosine pathway (module M00931, partly present)
1. Chorismate <=> 3-[(1-Carboxyvinyl)oxy]benzoate. Reaction R10666. No gene is listed for this step.
2. 3-[(1-Carboxyvinyl)oxy]benzoate <=> 6-Amino-6-deoxyfutalosine. S-Adenosyl-L-methionine + 3-[(1-Carboxyvinyl)oxy]benzoate + H2O <=> 6-Amino-6-deoxyfutalosine + L-Methionine + HCO3- (R10667, EC 2.5.1.120). Catalysed by aminodeoxyfutalosine synthase: NsoK4_03450.
3. 6-Amino-6-deoxyfutalosine <=> Dehypoxanthine futalosine. Reaction R10668. No gene is listed for this step.
4. Dehypoxanthine futalosine <=> Cyclic dehypoxanthine futalosine. Dehypoxanthine futalosine + S-Adenosyl-L-methionine <=> Cyclic dehypoxanthine futalosine + 5'-Deoxyadenosine + L-Methionine (R08588, EC 1.21.98.1). Catalysed by cyclic dehypoxanthinyl futalosine synthase: mqnC (NsoK4_05570).
5. Cyclic dehypoxanthine futalosine <=> 1,4-Dihydroxy-6-naphthoate. Cyclic dehypoxanthine futalosine <=> 1,4-Dihydroxy-6-naphthoate + Glycerone (R08589, EC 4.1.99.29). Catalysed by 5,8-dihydroxy-2-naphthoate synthase: NsoK4_03475.

Thiamine salvage pathway, HMP/HET => TMP (module M00899, partly present)
1. 5-(2-Hydroxyethyl)-4-methylthiazole <=> 4-Methyl-5-(2-phosphooxyethyl)thiazole. Reaction R04448. No gene is listed for this step.
2. New starting compound: 4-Amino-5-hydroxymethyl-2-methylpyrimidine <=> 4-Amino-2-methyl-5-(phosphooxymethyl)pyrimidine. ATP + 4-Amino-5-hydroxymethyl-2-methylpyrimidine <=> ADP + 4-Amino-2-methyl-5-(phosphooxymethyl)pyrimidine (R03471, EC 2.7.1.49). Catalysed by hydroxymethylpyrimidine kinase / phosphomethylpyrimidine kinase / thiamine-phosphate diphosphorylase: thiD.
3. 4-Amino-2-methyl-5-(phosphooxymethyl)pyrimidine <=> 4-Amino-5-hydroxymethyl-2-methylpyrimidine diphosphate. Reaction R04509 (thiD), as in step 4 of module M00896.
4. 4-Amino-5-hydroxymethyl-2-methylpyrimidine diphosphate + 4-Methyl-5-(2-phosphooxyethyl)thiazole <=> Thiamin monophosphate. 4-Amino-5-hydroxymethyl-2-methylpyrimidine diphosphate + 4-Methyl-5-(2-phosphooxyethyl)thiazole <=> Diphosphate + Thiamin monophosphate (R03223, EC 2.5.1.3). Catalysed by hydroxymethylpyrimidine kinase / phosphomethylpyrimidine kinase / thiamine-phosphate diphosphorylase: thiD.

Serine biosynthesis, glycerate-3P => serine (module M00020, partly present)
1. 3-Phospho-D-glycerate <=> 3-Phosphonooxypyruvate. 3-Phospho-D-glycerate + NAD+ <=> 3-Phosphonooxypyruvate + NADH + H+ (R01513, EC 1.1.1.95). Catalysed by D-3-phosphoglycerate dehydrogenase / 2-oxoglutarate reductase: NsoK4_01690.
2. 3-Phosphonooxypyruvate <=> O-Phospho-L-serine. Reaction R04173. No gene is listed for this step.
3. O-Phospho-L-serine <=> L-Serine. O-Phospho-L-serine + H2O <=> L-Serine + Orthophosphate (R00582, EC 3.1.3.3). Catalysed by phosphoserine phosphatase: serB (NsoK4_05070).

Methionine degradation (module M00035, partly present)
1. L-Methionine <=> S-Adenosyl-L-methionine. Orthophosphate + Diphosphate + S-Adenosyl-L-methionine <=> ATP + L-Methionine + H2O (R00177, EC 2.5.1.6). Catalysed by S-adenosylmethionine synthetase: NsoK4_08700.
2. S-Adenosyl-L-methionine <=> S-Adenosyl-L-homocysteine. Reaction R04858. No gene is listed for this step.
3. S-Adenosyl-L-homocysteine <=> L-Homocysteine. S-Adenosyl-L-homocysteine + H2O <=> Adenosine + L-Homocysteine (R00192, EC 3.13.2.1). Catalysed by adenosylhomocysteinase: NsoK4_02940.
4. L-Serine + L-Homocysteine <=> L-Cystathionine. Reaction R01290. No gene is listed for this step.

Polyamine biosynthesis, arginine => agmatine => putrescine => spermidine (module M00133, partly present)
1. L-Arginine <=> Agmatine. L-Arginine <=> Agmatine + CO2 (R00566, EC 4.1.1.19). Catalysed by arginine decarboxylase: NsoK4_02045.
2. Agmatine <=> Putrescine. Agmatine + H2O <=> Putrescine + Urea (R01157, EC 3.5.3.11). Catalysed by agmatinase: speB (NsoK4_03245), speB (NsoK4_06785).
3. New starting compound: S-Adenosyl-L-methionine <=> S-Adenosylmethioninamine. Reaction R00178. No gene is listed for this step.
4. S-Adenosylmethioninamine + Putrescine <=> Spermidine. Reaction R01920. No gene is listed for this step.

Galactose degradation, Leloir pathway, galactose => alpha-D-glucose-1P (module M00632, partly present)
1. D-Galactose <=> alpha-D-Galactose. Reaction R10619. No gene is listed for this step.
2. alpha-D-Galactose <=> alpha-D-Galactose 1-phosphate. Reaction R01092. No gene is listed for this step.
3. alpha-D-Galactose 1-phosphate + UDP-glucose <=> UDP-alpha-D-galactose + D-Glucose 1-phosphate. UDP-glucose + alpha-D-Galactose 1-phosphate <=> D-Glucose 1-phosphate + UDP-alpha-D-galactose (R00955, EC 2.7.7.12). Catalysed by UDPglucose--hexose-1-phosphate uridylyltransferase: NsoK4_05660.
4. UDP-alpha-D-galactose <=> UDP-glucose. UDP-glucose <=> UDP-alpha-D-galactose (R00291, EC 5.1.3.2). Catalysed by UDP-glucose 4-epimerase: NsoK4_00535, NsoK4_08495, NsoK4_08865.

UDP-GlcNAc biosynthesis, eukaryotes, Fru-6P => UDP-GlcNAc (module M00892, partly present)
1. D-Fructose 6-phosphate <=> D-Glucosamine 6-phosphate. L-Glutamine + D-Fructose 6-phosphate <=> L-Glutamate + D-Glucosamine 6-phosphate (R00768, EC 2.6.1.16). Catalysed by glutamine---fructose-6-phosphate transaminase (isomerizing): glmS (NsoK4_07145).
2. D-Glucosamine 6-phosphate <=> N-Acetyl-D-glucosamine 6-phosphate. Acetyl-CoA + D-Glucosamine 6-phosphate <=> CoA + N-Acetyl-D-glucosamine 6-phosphate (R02058, EC 2.3.1.4). Catalysed by glucosamine-phosphate N-acetyltransferase: NsoK4_05650.
3. N-Acetyl-D-glucosamine 6-phosphate <=> N-Acetyl-alpha-D-glucosamine 1-phosphate. Reaction R08193. No gene is listed for this step.
4. N-Acetyl-alpha-D-glucosamine 1-phosphate <=> UDP-N-acetyl-alpha-D-glucosamine. Reaction R00416. No gene is listed for this step.

Further reactions
Acetoacetyl-[acp] <=> (3R)-3-Hydroxybutanoyl-[acyl-carrier protein]. (3R)-3-Hydroxybutanoyl-[acyl-carrier protein] + NADP+ <=> Acetoacetyl-[acp] + NADPH + H+ (R04533, EC 1.1.1.100). Catalysed by 3-oxoacyl-[acyl-carrier protein] reductase: NsoK4_08270.
3-Oxohexanoyl-[acp] <=> (3R)-3-Hydroxyhexanoyl-[acyl-carrier protein]. (3R)-3-Hydroxyhexanoyl-[acyl-carrier protein] + NADP+ <=> 3-Oxohexanoyl-[acp] + NADPH + H+ (R04953, EC 1.1.1.100). Catalysed by 3-oxoacyl-[acyl-carrier protein] reductase: NsoK4_08270.
3-Oxooctanoyl-[acp] <=> (3R)-3-Hydroxyoctanoyl-[acyl-carrier protein]. (3R)-3-Hydroxyoctanoyl-[acyl-carrier protein] + NADP+ <=> 3-Oxooctanoyl-[acp] + NADPH + H+ (R04536, EC 1.1.1.100). Catalysed by 3-oxoacyl-[acyl-carrier protein] reductase: NsoK4_08270.
3-Oxodecanoyl-[acp] <=> (3R)-3-Hydroxydecanoyl-[acyl-carrier protein]. (3R)-3-Hydroxydecanoyl-[acyl-carrier protein] + NADP+ <=> 3-Oxodecanoyl-[acp] + NADPH (R04534, EC 1.1.1.100). Catalysed by 3-oxoacyl-[acyl-carrier protein] reductase: NsoK4_08270.
3-Oxododecanoyl-[acp] <=> (3R)-3-Hydroxydodecanoyl-[acyl-carrier protein]. (3R)-3-Hydroxydodecanoyl-[acyl-carrier protein] + NADP+ <=> 3-Oxododecanoyl-[acp] + NADPH + H+ (R04964, EC 1.1.1.100). Catalysed by 3-oxoacyl-[acyl-carrier protein] reductase: NsoK4_08270.
3-Oxotetradecanoyl-[acp] <=> (3R)-3-Hydroxytetradecanoyl-[acyl-carrier protein]. (3R)-3-Hydroxytetradecanoyl-[acyl-carrier protein] + NADP+ <=> 3-Oxotetradecanoyl-[acp] + NADPH + H+ (R04566, EC 1.1.1.100). Catalysed by 3-oxoacyl-[acyl-carrier protein] reductase: NsoK4_08270.
3-Oxohexadecanoyl-[acp] <=> (3R)-3-Hydroxypalmitoyl-[acyl-carrier protein]. (3R)-3-Hydroxypalmitoyl-[acyl-carrier protein] + NADP+ <=> 3-Oxohexadecanoyl-[acp] + NADPH + H+ (R04543, EC 1.1.1.100). Catalysed by 3-oxoacyl-[acyl-carrier protein] reductase: NsoK4_08270.
3-Oxohexanoyl-CoA <=> Butanoyl-CoA + Acetyl-CoA. Acetyl-CoA + Butanoyl-CoA <=> CoA + 3-Oxohexanoyl-CoA (R01177, EC 2.3.1.9). Catalysed by acetyl-CoA C-acetyltransferase: NsoK4_00090, NsoK4_04060.
Crotonoyl-CoA <=> (S)-3-Hydroxybutanoyl-CoA. (S)-3-Hydroxybutanoyl-CoA <=> Crotonoyl-CoA + H2O (R03026, EC 4.2.1.17). Catalysed by enoyl-CoA hydratase / 3-hydroxyacyl-CoA dehydrogenase: NsoK4_02700.
(S)-3-Hydroxybutanoyl-CoA <=> Acetoacetyl-CoA. (S)-3-Hydroxybutanoyl-CoA + NAD+ <=> Acetoacetyl-CoA + NADH + H+ (R01975, EC 1.1.1.35). Catalysed by enoyl-CoA hydratase / 3-hydroxyacyl-CoA dehydrogenase: NsoK4_02700.
Acetyl-CoA <=> Malonyl-CoA. ATP + Acetyl-CoA + HCO3- <=> ADP + Orthophosphate + Malonyl-CoA (R00742, EC 6.4.1.2). Catalysed by acetyl-CoA/propionyl-CoA carboxylase: NsoK4_07480; acetyl-CoA/propionyl-CoA carboxylase: NsoK4_07485; biotin carboxyl carrier protein: NsoK4_07475.
3-Oxopropanoate <=> 3-Hydroxypropanoate. 3-Hydroxypropanoate + NADP+ <=> 3-Oxopropanoate + NADPH + H+ (R09289, EC 1.1.1.-). Catalysed by malonic semialdehyde reductase: NsoK4_02215.
3-Hydroxypropionyl-CoA <=> Propenoyl-CoA. 3-Hydroxypropionyl-CoA <=> Propenoyl-CoA + H2O (R03045, EC 4.2.1.116). Catalysed by 3-hydroxypropionyl-coenzyme A dehydratase: NsoK4_01525.
4-Hydroxybutyryl-CoA <=> Crotonoyl-CoA. 4-Hydroxybutyryl-CoA <=> Crotonoyl-CoA + H2O (R10782, EC 4.2.1.120). Catalysed by 4-hydroxybutyryl-CoA dehydratase / vinylacetyl-CoA-Delta-isomerase: NsoK4_07890.
2-Hydroxymuconate <=> gamma-Oxalocrotonate (R03966, EC 5.3.2.6). Catalysed by 4-oxalocrotonate tautomerase: NsoK4_00075.
2-Hydroxy-5-methyl-cis,cis-muconate <=> 2-Oxo-5-methyl-cis-muconate (R05389, EC 5.3.2.6). Catalysed by 4-oxalocrotonate tautomerase: NsoK4_00075.
Dolichyl phosphate <=> N-Acetyl-D-glucosaminyldiphosphodolichol. UDP-N-acetyl-alpha-D-glucosamine + Dolichyl phosphate <=> UMP + N-Acetyl-D-glucosaminyldiphosphodolichol (R05969, EC 2.7.8.15). Catalysed by UDP-N-acetylglucosamine--dolichyl-phosphate N-acetylglucosaminephosphotransferase: NsoK4_07640.
(2S)-Ethylmalonyl-CoA <=> (2R)-Ethylmalonyl-CoA (R09979, EC 5.1.99.1). Catalysed by methylmalonyl-CoA/ethylmalonyl-CoA epimerase: mce.
6-(Hydroxymethyl)-7,8-dihydropterin <=> 6-Hydroxymethyl-7,8-dihydropterin diphosphate. ATP + 6-(Hydroxymethyl)-7,8-dihydropterin <=> AMP + 6-Hydroxymethyl-7,8-dihydropterin diphosphate (R03503, EC 2.7.6.3). Catalysed by 2-amino-4-hydroxy-6-hydroxymethyldihydropteridine diphosphokinase: NsoK4_08385.
6-(Hydroxymethyl)-7,8-dihydropterin <=> Dihydropteroate. 6-(Hydroxymethyl)-7,8-dihydropterin + 4-Aminobenzoate <=> Dihydropteroate + H2O (R03066, EC 2.5.1.15). Catalysed by dihydropteroate synthase: folP (NsoK4_08380).
6-Hydroxymethyl-7,8-dihydropterin diphosphate <=> Dihydropteroate. 6-Hydroxymethyl-7,8-dihydropterin diphosphate + 4-Aminobenzoate <=> Diphosphate + Dihydropteroate (R03067, EC 2.5.1.15). Catalysed by dihydropteroate synthase: folP.
5'-Methylthioadenosine <=> S-Methyl-5-thio-D-ribose 1-phosphate. 5'-Methylthioadenosine + Orthophosphate <=> Adenine + S-Methyl-5-thio-D-ribose 1-phosphate (R01402, EC 2.4.2.28). Catalysed by 5'-methylthioadenosine phosphorylase: NsoK4_01250.
S-Methyl-5-thio-D-ribose 1-phosphate <=> S-Methyl-5-thio-D-ribulose 1-phosphate (R04420, EC 5.3.1.23). Catalysed by methylthioribose-1-phosphate isomerase: mtnA (NsoK4_08280).
5-Oxopentanoate <=> Glutarate. 5-Oxopentanoate + NAD+ + H2O <=> Glutarate + NADH + H+ (R02401, EC 1.2.1.20). Catalysed by succinate-semialdehyde dehydrogenase / glutarate-semialdehyde dehydrogenase: NsoK4_00220.
(S)-2-Hydroxyglutarate <=> 2-Oxoglutarate. (S)-2-Hydroxyglutarate + Quinone <=> 2-Oxoglutarate + Hydroquinone (R12217, EC 1.1.5.13). Catalysed by (S)-2-hydroxyglutarate dehydrogenase: NsoK4_06375.
Hydroxypyruvate <=> D-Glycerate. D-Glycerate + NAD+ <=> Hydroxypyruvate + NADH + H+ (R01388, EC 1.1.1.26). Catalysed by glyoxylate reductase: NsoK4_06360.
D-Glycerate <=> 2-Phospho-D-glycerate. D-Glycerate + ATP <=> 2-Phospho-D-glycerate + ADP (R08572, EC 2.7.1.165). Catalysed by glycerate 2-kinase: NsoK4_02210.
L-Glutamate <=> L-Glutamyl-tRNA(Glu). tRNA(Glu) + L-Glutamate + ATP <=> L-Glutamyl-tRNA(Glu) + Diphosphate + AMP (R05578, EC 6.1.1.17). Catalysed by glutamyl-tRNA synthetase: NsoK4_07220.
2-Phosphoglycolate <=> Glycolate. 2-Phosphoglycolate + H2O <=> Glycolate + Orthophosphate (R01334, EC 3.1.3.18). Catalysed by phosphoglycolate phosphatase: NsoK4_04965.
Glyoxylate + L-Glutamate <=> 2-Oxoglutarate + Glycine. Glycine + 2-Oxoglutarate <=> Glyoxylate + L-Glutamate (R00372, EC 2.6.1.-). Catalysed by glyoxylate aminotransferase: NsoK4_08055.
Glyoxylate <=> Glycine. L-Alanine + Glyoxylate <=> Pyruvate + Glycine (R00369, EC 2.6.1.-). Catalysed by glyoxylate aminotransferase: NsoK4_08055.
3-Ketoglutaryl-[acp] methyl ester <=> 3-Hydroxyglutaryl-[acp] methyl ester. 3-Ketoglutaryl-[acp] methyl ester + NADPH + H+ <=> 3-Hydroxyglutaryl-[acp] methyl ester + NADP+ (R10116, EC 1.1.1.100). Catalysed by 3-oxoacyl-[acyl-carrier protein] reductase: NsoK4_08270.
3-Ketopimeloyl-[acp] methyl ester <=> 3-Hydroxypimeloyl-[acp] methyl ester. 3-Ketopimeloyl-[acp] methyl ester + NADPH + H+ <=> 3-Hydroxypimeloyl-[acp] methyl ester + NADP+ (R10120, EC 1.1.1.100). Catalysed by 3-oxoacyl-[acyl-carrier protein] reductase: NsoK4_08270.
1,4-Dihydroxy-2-naphthoate + all-trans-Polyprenyl diphosphate <=> Demethylmenaquinol. all-trans-Polyprenyl diphosphate + 1,4-Dihydroxy-2-naphthoate <=> Demethylmenaquinol + Diphosphate + CO2 (R10757, EC 2.5.1.74). Catalysed by 1,4-dihydroxy-2-naphthoate polyprenyltransferase: NsoK4_03125.
Demethylmenaquinol <=> Menaquinol. Demethylmenaquinol + S-Adenosyl-L-methionine <=> Menaquinol + S-Adenosyl-L-homocysteine (R09736, EC 2.1.1.163). Catalysed by demethylmenaquinone methyltransferase / 2-methoxy-6-polyprenyl-1,4-benzoquinol methylase: NsoK4_01490.
4-Hydroxy-3-polyprenylbenzoate <=> 2-Polyprenylphenol. 2-Polyprenylphenol + CO2 <=> 4-Hydroxy-3-polyprenylbenzoate (R04985, EC 4.1.1.98). Catalysed by 4-hydroxy-3-polyprenylbenzoate decarboxylase: NsoK4_05565; flavin prenyltransferase: NsoK4_03665.
2-Methoxy-6-all-trans-polyprenyl-1,4-benzoquinol <=> 5-Methoxy-2-methyl-3-(all-trans-polyprenyl)benzene-1,4-diol. S-Adenosyl-L-methionine + 2-Methoxy-6-all-trans-polyprenyl-1,4-benzoquinol <=> S-Adenosyl-L-homocysteine + 5-Methoxy-2-methyl-3-(all-trans-polyprenyl)benzene-1,4-diol (R09737, EC 2.1.1.201). Catalysed by demethylmenaquinone methyltransferase / 2-methoxy-6-polyprenyl-1,4-benzoquinol methylase: NsoK4_01490.
Xylitol <=> D-Xylulose. Xylitol + NAD+ <=> D-Xylulose + NADH + H+ (R01896, EC 1.1.1.14). Catalysed by L-iditol 2-dehydrogenase: NsoK4_02350.
L-Homocysteine <=> L-Methionine. 5-Methyltetrahydrofolate + L-Homocysteine <=> Tetrahydrofolate + L-Methionine (R00946, EC 2.1.1.13). Catalysed by 5-methyltetrahydrofolate--homocysteine methyltransferase: NsoK4_01635, NsoK4_01640.
trans-Cinnamate <=> cis-3-(3-Carboxyethenyl)-3,5-cyclohexadiene-1,2-diol. trans-Cinnamate + Oxygen + NADH + H+ <=> cis-3-(3-Carboxyethenyl)-3,5-cyclohexadiene-1,2-diol + NAD+ (R06783, EC 1.14.12.19). Catalysed by 3-phenylpropionate/trans-cinnamate dioxygenase ferredoxin component: NsoK4_05925, NsoK4_07235.
Oxaloacetate + Propanoyl-CoA <=> 2-Methylcitrate. 2-Methylcitrate + CoA <=> Propanoyl-CoA + Oxaloacetate + H2O (R00931, EC 2.3.3.5). Catalysed by 2-methylcitrate synthase: NsoK4_02275.
(Z)-But-2-ene-1,2,3-tricarboxylate <=> (2S,3R)-3-Hydroxybutane-1,2,3-tricarboxylate. (2S,3R)-3-Hydroxybutane-1,2,3-tricarboxylate <=> (Z)-But-2-ene-1,2,3-tricarboxylate + H2O (R04425, EC 4.2.1.99). Catalysed by aconitate hydratase A / 2-methylisocitrate dehydratase: NsoK4_00935.
L-Leucine <=> 4-Methyl-2-oxopentanoate. L-Leucine + 2-Oxoglutarate <=> 4-Methyl-2-oxopentanoate + L-Glutamate (R01090, EC 2.6.1.42). Catalysed by branched-chain amino acid aminotransferase: NsoK4_07615, NsoK4_07970.
Oxaloacetate <=> L-Aspartate. L-Aspartate + 2-Oxoglutarate <=> Oxaloacetate + L-Glutamate (R00355, EC 2.6.1.1). Catalysed by aspartate aminotransferase: NsoK4_04285, NsoK4_05610.
Pyruvate <=> L-Alanine. L-Alanine + 2-Oxoglutarate <=> Pyruvate + L-Glutamate (R00258, EC 2.6.1.2). Catalysed by alanine-synthesizing transaminase: NsoK4_08055.
5-Methyl-5,6,7,8-tetrahydromethanopterin + Coenzyme M => 2-(Methylthio)ethanesulfonate. 5-Methyl-5,6,7,8-tetrahydromethanopterin + Coenzyme M + 2 Sodium cation(side 1) <=> 5,6,7,8-Tetrahydromethanopterin + 2-(Methylthio)ethanesulfonate + 2 Sodium cation(side 2) (R04347, EC 7.2.1.4). Catalysed by tetrahydromethanopterin S-methyltransferase subunit A: NsoK4_09640.
Indoleglycerol phosphate <=> Indole. Indoleglycerol phosphate <=> Indole + D-Glyceraldehyde 3-phosphate (R02340, EC 4.2.1.20). Catalysed by tryptophan synthase alpha chain: NsoK4_04750; tryptophan synthase beta chain: trpB.
Ammonia <=> Hydroxylamine. Ammonia + Oxygen + Ubiquinol <=> Hydroxylamine + H2O + Ubiquinone (R00148, EC 1.14.99.39). Catalysed by methane/ammonia monooxygenase subunit B: NsoK4_00780; methane/ammonia monooxygenase subunit C: NsoK4_00785; ammonia monooxygenase subunit A: NsoK4_00795.
Nitrite <=> Nitric oxide. Nitric oxide + H2O + Ferricytochrome c <=> Nitrite + Ferrocytochrome c + H+ (R00783, EC 1.7.2.1). Catalysed by nitrite reductase (NO-forming): NsoK4_01685.
Nitrite <=> Nitric oxide. Nitric oxide + H2O + Oxidized azurin <=> Nitrite + Reduced azurin + H+ (R00785, EC 1.7.2.1). Catalysed by nitrite reductase (NO-forming): NsoK4_01685.
Acetate <=> Acetyl-CoA. ATP + Acetate + CoA <=> AMP + Diphosphate + Acetyl-CoA (R00235, EC 6.2.1.1). Catalysed by acetyl-CoA synthetase: NsoK4_04290, acs (NsoK4_04885).
5,6-Dihydrouracil <=> 3-Ureidopropionate. 5,6-Dihydrouracil + H2O <=> 3-Ureidopropionate (R02269, EC 3.5.2.2). Catalysed by dihydropyrimidinase: NsoK4_07845.
(R)-5,6-Dihydrothymine <=> (R)-3-Ureidoisobutyrate. (R)-5,6-Dihydrothymine + H2O <=> (R)-3-Ureidoisobutyrate (R03055, EC 3.5.2.2). Catalysed by dihydropyrimidinase: NsoK4_07845.
L-Threonine <=> 2-Oxobutanoate. L-Threonine <=> 2-Oxobutanoate + Ammonia (R00996, EC 4.3.1.19). Catalysed by threonine dehydratase: NsoK4_04105.
7,8-Dihydroneopterin 3'-triphosphate <=> 6-Pyruvoyltetrahydropterin. 7,8-Dihydroneopterin 3'-triphosphate <=> 6-Pyruvoyltetrahydropterin + Triphosphate (R04286, EC 4.2.3.12). Catalysed by 6-pyruvoyltetrahydropterin/6-carboxytetrahydropterin synthase: NsoK4_00990.
dTMP <=> dTDP. ATP + dTMP <=> ADP + dTDP (R02094, EC 2.7.4.9). Catalysed by dTMP kinase: tmk (NsoK4_09860).
dTDP <=> dTTP. ATP + dTDP <=> ADP + dTTP (R02093, EC 2.7.4.6). Catalysed by nucleoside-diphosphate kinase: ndk.
Ammonia <=> L-Glutamine. ATP + L-Glutamate + Ammonia <=> ADP + Orthophosphate + L-Glutamine (R00253, EC 6.3.1.2). Catalysed by glutamine synthetase: glnA (NsoK4_09345), glnA (NsoK4_09445).
(2R)-3-Sulfolactate <=> 3-Sulfopyruvate. (2R)-3-Sulfolactate + NAD+ <=> 3-Sulfopyruvate + NADH + H+ (R07136, EC 1.1.1.37). Catalysed by malate dehydrogenase: NsoK4_07075, NsoK4_09485.
L-Tyrosine <=> 3-(4-Hydroxyphenyl)pyruvate. L-Tyrosine + 2-Oxoglutarate <=> 3-(4-Hydroxyphenyl)pyruvate + L-Glutamate (R00734, EC 2.6.1.1, 2.6.1.9). Catalysed by aspartate aminotransferase: NsoK4_04285, NsoK4_05610; histidinol-phosphate aminotransferase: hisC.
L-Serine <=> Pyruvate. L-Serine <=> Pyruvate + Ammonia (R00220, EC 4.3.1.19). Catalysed by threonine dehydratase: NsoK4_04105.
8-Amino-7-(carboxyamino)nonanoate <=> Dethiobiotin. 8-Amino-7-(carboxyamino)nonanoate + ATP <=> Dethiobiotin + ADP + Orthophosphate (R12934, EC 6.3.3.3). Catalysed by dethiobiotin synthetase: bioD.
D-Glucose 1-phosphate <=> CDP-glucose. CTP + D-Glucose 1-phosphate <=> Diphosphate + CDP-glucose (R00956, EC 2.7.7.33). Catalysed by glucose-1-phosphate cytidylyltransferase: rfbF (NsoK4_00385).
L-Histidine <=> Hercynine. L-Histidine + 3 S-Adenosyl-L-methionine + H+ <=> Hercynine + 3 S-Adenosyl-L-homocysteine (R01169, EC 2.1.1.44). Catalysed by L-histidine Nalpha-methyltransferase: egtD (NsoK4_05095).
UDP-2,3-diacetamido-2,3-dideoxy-alpha-D-glucuronate <=> UDP-2,3-diacetamido-2,3-dideoxy-alpha-D-mannuronate (R09600, EC 5.1.3.23). Catalysed by UDP-GlcNAc3NAcA epimerase: wecB (NsoK4_08535).
GDP-mannose <=> GDP-4-dehydro-6-deoxy-D-mannose. GDP-mannose <=> GDP-4-dehydro-6-deoxy-D-mannose + H2O (R00888, EC 4.2.1.47). Catalysed by GDPmannose 4,6-dehydratase: NsoK4_00450.
1D-myo-Inositol 3-phosphate <=> myo-Inositol. 1D-myo-Inositol 3-phosphate + H2O <=> myo-Inositol + Orthophosphate (R01187, EC 3.1.3.25). Catalysed by myo-inositol-1(or 4)-monophosphatase: NsoK4_07505.
dTDP-4-oxo-6-deoxy-D-glucose <=> dTDP-4-dehydro-beta-L-rhamnose (R06514, EC 5.1.3.13). Catalysed by dTDP-4-dehydrorhamnose 3,5-epimerase: rfbC (NsoK4_00395).
Prephenate <=> Phenylpyruvate. Prephenate <=> Phenylpyruvate + H2O + CO2 (R01373, EC 4.2.1.51). Catalysed by prephenate dehydratase: pheA (NsoK4_08365).
Phenylpyruvate <=> L-Phenylalanine. L-Phenylalanine + 2-Oxoglutarate <=> Phenylpyruvate + L-Glutamate (R00694, EC 2.6.1.1, 2.6.1.9). Catalysed by aspartate aminotransferase: NsoK4_04285, NsoK4_05610; histidinol-phosphate aminotransferase: hisC.
Prephenate <=> 3-(4-Hydroxyphenyl)pyruvate. Prephenate + NAD+ <=> 3-(4-Hydroxyphenyl)pyruvate + CO2 + NADH + H+ (R01728, EC 1.3.1.12). Catalysed by prephenate dehydrogenase: NsoK4_05615.
Succinate semialdehyde <=> Succinate. Succinate semialdehyde + NAD+ + H2O <=> Succinate + NADH + H+ (R00713, EC 1.2.1.16). Catalysed by succinate-semialdehyde dehydrogenase / glutarate-semialdehyde dehydrogenase: NsoK4_00220.
Succinate semialdehyde <=> Succinate. Succinate semialdehyde + NADP+ + H2O <=> Succinate + NADPH + H+ (R00714, EC 1.2.1.16, 1.2.1.79). Catalysed by succinate-semialdehyde dehydrogenase / glutarate-semialdehyde dehydrogenase: NsoK4_00220.
alpha-D-Glucose 6-phosphate <=> D-Glucose 1-phosphate. D-Glucose 1-phosphate <=> alpha-D-Glucose 6-phosphate (R00959, EC 5.4.2.2). Catalysed by phosphomannomutase / phosphoglucomutase: glmM.
Siroheme <=> 12,18-Didecarboxysiroheme. Siroheme <=> 12,18-Didecarboxysiroheme + 2 CO2 (R12000, EC 4.1.1.111). Catalysed by siroheme decarboxylase: NsoK4_05820.
L-Arogenate <=> L-Phenylalanine. L-Arogenate <=> L-Phenylalanine + H2O + CO2 (R00691, EC 4.2.1.51). Catalysed by prephenate dehydratase: pheA.
UDP-glucose <=> UDP-6-sulfoquinovose. UDP-glucose + Sulfite <=> UDP-6-sulfoquinovose + H2O (R05775, EC 3.13.1.1). Catalysed by UDP-sulfoquinovose synthase: NsoK4_08845.
O-Acetyl-L-serine + Hydrogen sulfide <=> L-Cysteine. O-Acetyl-L-serine + Hydrogen sulfide <=> L-Cysteine + Acetate (R00897, EC 2.5.1.47). Catalysed by cysteine synthase: NsoK4_00710.
Methane <=> Methanol. Methane + Hydroquinone + Oxygen <=> Methanol + Quinone + H2O (R09518, EC 1.14.18.3). Catalysed by methane/ammonia monooxygenase subunit B: NsoK4_00780; methane/ammonia monooxygenase subunit C: NsoK4_00785.
D-Glucose 1-phosphate <=> D-Glucose 6-phosphate (R08639, EC 5.4.2.2). Catalysed by phosphomannomutase / phosphoglucomutase: glmM.
Ubiquinone + NADH + H+ => Ubiquinol + NAD+. Ubiquinone + NADH + H+ + 4 H+ <=> Ubiquinol + NAD+ + 4 H+ (R11945, EC 7.1.1.2). Catalysed by NADH-quinone oxidoreductase subunit A: NsoK4_07465; NADH-quinone oxidoreductase subunit B: nuoB (NsoK4_07460); NADH-quinone oxidoreductase subunit D: NsoK4_07450; NADH-quinone oxidoreductase subunit H: nuoH (NsoK4_07445); NADH-quinone oxidoreductase subunit I: NsoK4_07440; NADH-quinone oxidoreductase subunit K: nuoK (NsoK4_07430); NADH-quinone oxidoreductase subunit L: NsoK4_07420; NADH-quinone oxidoreductase subunit M: NsoK4_07425; NADH-quinone oxidoreductase subunit N: NsoK4_07415.
D-Ribose 5-phosphate <=> 5-Phospho-alpha-D-ribose 1-diphosphate. ATP + D-Ribose 5-phosphate <=> AMP + 5-Phospho-alpha-D-ribose 1-diphosphate (R01049, EC 2.7.6.1). Catalysed by ribose-phosphate pyrophosphokinase: NsoK4_09430.
